Arginine and proline metabolism in Staphylococcus aureus subsp aureus T0131
Subsystem of AGORA2 Staphylococcus aureus subsp aureus T0131, a genome-scale metabolic model of Staphylococcus aureus subsp aureus T0131, version 2.01. It holds 24 reactions and 25 genes.

1. 5-deoxyadenosine nuclosidase
   5-Deoxyadenosine + H2O => 5-deoxyribose + Adenine  (cytosol)

2. acetylornithine transaminase, EC 2.6.1.11
   N(2)-acetyl-L-ornithine + 2-Oxoglutarate <=> 2-acetamido-5-oxopentanoate + L-glutamate  (cytosol)
   Genes: 1006543.3.160_7.peg

3. ornithine transacetylase, EC 2.3.1.35
   N(2)-acetyl-L-ornithine + L-glutamate <=> N-acetyl-L-glutamate(2-) + Ornithine  (cytosol)
   Genes: 1006543.3.1978_17.peg

4. acetylglutamate kinase, EC 2.7.2.8
   N-acetyl-L-glutamate(2-) + ATP => N-acetyl-L-gamma-glutamyl phosphate(3-) + ADP  (cytosol)
   Genes: 1006543.3.159_19_1.peg

5. ornithine transaminase, EC 2.6.1.13
   2-Oxoglutarate + Ornithine => L-Glutamate 5-semialdehyde + L-glutamate  (cytosol)
   Genes: SAT0131_RS00810

6. Adenosylmethionine Decarboxylase, EC 4.1.1.50
   S-Adenosyl-L-methionine + H+ => S-Adenosylmethioninamine + CO2  (cytosol)

7. allophanate hydrolase, EC 3.5.1.54
   Allophanate + H2O + 3 H+ => 2 CO2 + 2 Ammonium  (cytosol)
   Genes: (SAT0131_RS03815 or SAT0131_RS08360) and (SAT0131_RS08355 or SAT0131_RS03820)

8. amidase, EC 3.5.1.4
   4-Guanidinobutanamide + H2O => 4-Guanidinobutanoate + Ammonium  (cytosol)
   Genes: SAT0131_RS10855

9. amidase, EC 3.5.1.4
   H2O + 2-Phenylacetamide => Ammonium + phenylacetate  (cytosol)
   Genes: SAT0131_RS10855

10. amidase, EC 3.5.1.4
   Acetamide + H2O => Acetate + Ammonium  (cytosol)
   Genes: SAT0131_RS10855

11. amidase, EC 3.5.1.4
   Acrylamide + H2O => acrylate + Ammonium  (cytosol)
   Genes: SAT0131_RS10855

12. Arginine deiminase, EC 3.5.3.6
   L-arginine + H2O => L-citrulline + Ammonium  (cytosol)
   Genes: SAT0131_RS14460

13. arginine decarboxylase, EC 4.1.1.19
   L-arginine + H+ => agmatinium(2+) + CO2  (cytosol)
   Genes: SAT0131_RS02500

14. agmatinase, EC 3.5.3.11
   agmatinium(2+) + H2O => Putrescine + Urea  (cytosol)

15. urease, EC 3.5.1.5
   H2O + 2 H+ + Urea => CO2 + 2 Ammonium  (cytosol)
   Genes: (SAT0131_RS12305 and SAT0131_RS12310 and SAT0131_RS12315) or (SAT0131_RS12320 and SAT0131_RS12325 and SAT0131_RS12330 and SAT0131_RS12335)

16. Carbamate kinase, EC 2.7.2.2
   ATP + CO2 + Ammonium <=> ADP + Carbamoyl phosphate + 2 H+  (cytosol)
   Genes: SAT0131_RS05975 or SAT0131_RS14445

17. L-Erythro-4-Hydroxyglutamate:2-Oxoglutarate Aminotransferase, EC 2.6.1.1
   2-Oxoglutarate + erythro-4-hydroxy-L-glutamate(1-) => 4-hydroxy-2-oxoglutarate(2-) + L-glutamate  (cytosol)
   Genes: SAT0131_RS10325

18. methylthioadenosine nucleosidase, EC 3.2.2.16
   5-Methylthioadenosine + H2O => 5-Methylthio-D-ribose + Adenine  (cytosol)
   Genes: SAT0131_RS08310 and SAT0131_RS08310

19. Nitric Oxide Synthase (Intermediate Forming), EC 1.14.13.39
   L-arginine + H+ + NADPH + O2 => H2O + NADP+ + N-(omega)-Hydroxyarginine  (cytosol)
   Genes: SAT0131_RS10205

20. N-(omega)-Hydroxyarginine,NADPH:oxygen oxidoreductase (nitric-oxide-forming), EC 1.14.13.165
   NADPH + 2 N-(omega)-Hydroxyarginine + 2 O2 => 2 L-citrulline + 2 H2O + H+ + NADP+ + 2 Nitric oxide  (cytosol)
   Genes: SAT0131_RS10205

21. L-ProlineNADP+ 5-oxidoreductase, EC 1.5.1.2
   NADP+ + L-proline <=> 1-Pyrroline-5-carboxylate + 2 H+ + NADPH  (cytosol)
   Genes: SAT0131_RS07825

22. L-ProlineNAD+ 5-Oxidoreductase, EC 1.5.1.2, 1.5.99.8
   NAD+ + L-proline => 1-Pyrroline-5-carboxylate + 2 H+ + NADH  (cytosol)
   Genes: SAT0131_RS07825

23. Proline Dehydrogenase, EC 1.5.-.-, 1.5.99.8
   FAD + L-proline => 1-Pyrroline-5-carboxylate + FADH2 + H+  (cytosol)
   Genes: SAT0131_RS09220

24. Proline dehydrogenase (trans-4-Hydroxy-L-proline), EC 1.5.99.8
   trans-4-hydroxy-L-proline + FAD <=> L-1-Pyrroline-3-hydroxy-5-carboxylate + FADH2 + H+  (cytosol)
   Genes: SAT0131_RS09220

Genes: 1006543.3.159_19_1.peg, 1006543.3.160_7.peg, SAT0131_RS03815, SAT0131_RS08360, SAT0131_RS08355, SAT0131_RS03820, SAT0131_RS10855, SAT0131_RS14460, SAT0131_RS02500, SAT0131_RS05975, SAT0131_RS14445, SAT0131_RS10325, SAT0131_RS08310, SAT0131_RS10205, SAT0131_RS00810, 1006543.3.1978_17.peg, SAT0131_RS07825, SAT0131_RS09220, SAT0131_RS12305, SAT0131_RS12310, SAT0131_RS12315, SAT0131_RS12320, SAT0131_RS12325, SAT0131_RS12330, SAT0131_RS12335